Terpenoid backbone biosynthesis in Cyanothece sp. (strain PCC 7425 / ATCC 29141)
Subsystem of Path2Models BMID000000140888, a genome-scale metabolic model of Cyanothece sp. (strain PCC 7425 / ATCC 29141). It holds 20 reactions and 26 genes.
The model assigns no subsystems; reactions are grouped by the KEGG pathway of their KEGG reaction, so a group may be only a fragment of its pathway. Arrows are two-way because the pipeline did not curate directions.

1. Acetyl-CoA:acetyl-CoA C-acetyltransferase (MNXR341_i), EC 2.3.1.16, 2.3.1.9
   CoA + acetoacetyl-CoA(4-) <=> 2 acetyl-CoA(4-)  (intracellular)
   Genes: Cyan7425_4054

2. 1-Deoxy-D-xylulose-5-phosphate pyruvate-lyase (carboxylating) (MNXR1819_i), EC 2.2.1.7
   H(+) + pyruvate + D-glyceraldehyde 3-phosphate <=> CO(2) + 1-deoxy-D-xylulose 5-phosphate(2-)  (intracellular)
   Genes: Cyan7425_4130 or MetaCyc_GJDE_3975_MONOMER

3. 1-Deoxy-D-xylulose-5-phosphate isomeroreductase (MNXR1818_i), EC 1.1.1.267
   H(+) + NADPH + 1-deoxy-D-xylulose 5-phosphate(2-) <=> 2-C-methyl-D-erythritol 4-phosphate(2-) + NADP(+)  (intracellular)
   Genes: Cyan7425_3999 or MetaCyc_GJDE_3841_MONOMER

4. CTP: 2-C-Methyl-D-erythritol 4-phosphate cytidylyltransferase (MNXR3483_i), EC 2.7.7.60
   H(+) + diphosphate(3-) + 4-CDP-2-C-methyl-D-erythritol(2-) <=> H(+) + 2-C-methyl-D-erythritol 4-phosphate(2-) + CTP(3-)  (intracellular)
   Genes: Cyan7425_0571 or MetaCyc_GJDE_378_MONOMER

5. dimethyallyl diphosphate:NADP+ oxidoreductase (MNXR57608_i), EC 1.17.1.2
   Dimethylallyl diphosphate + H2O + NADP(+) <=> H(+) + NADPH + 1-hydroxy-2-methyl-2-(E)-butenyl 4-diphosphate  (intracellular)
   Genes: Cyan7425_2354 or MetaCyc_GJDE_2178_MONOMER

6. (E)-4-hydroxy-3-methylbut-2-en-1-yl-diphosphate:oxidized ferredoxin oxidoreductase (hydrating) (MNXR57061_i), EC 1.17.7.1
   H(+) + 2-C-methyl-D-erythritol 2,4-cyclic diphosphate(2-) + 2 reduced ferredoxin <=> 2 oxidized ferredoxin + H2O + 1-hydroxy-2-methyl-2-(E)-butenyl 4-diphosphate  (intracellular)
   Genes: Cyan7425_3649 or MetaCyc_GJDE_3487_MONOMER

7. R08210 (MNXR55241_i), EC 1.17.1.2
   Dimethylallyl diphosphate + H2O + NAD(+) <=> H(+) + NADH(2-) + 1-hydroxy-2-methyl-2-(E)-butenyl 4-diphosphate  (intracellular)
   Genes: Cyan7425_2354

8. isopentenyl-diphosphate:NAD(P)+ oxidoreductase (MNXR57060_i), EC 1.17.1.2
   H2O + NADP(+) + Isopentenyl diphosphate <=> H(+) + NADPH + 1-hydroxy-2-methyl-2-(E)-butenyl 4-diphosphate  (intracellular)
   Genes: Cyan7425_2354 or MetaCyc_GJDE_2178_MONOMER

9. isopentenyl-diphosphate:NAD+ oxidoreductase (MNXR55660_i), EC 1.17.1.2
   H2O + NAD(+) + Isopentenyl diphosphate <=> H(+) + NADH(2-) + 1-hydroxy-2-methyl-2-(E)-butenyl 4-diphosphate  (intracellular)
   Genes: Cyan7425_2354

10. geranylgeranyl reductase (MNXR56321_i), EC 1.3.1.83
   H(+) + Geranylgeranyl diphosphate + 3 NADPH <=> 3 NADP(+) + Phytyl diphosphate  (intracellular)
   Genes: Cyan7425_1664 or MetaCyc_GJDE_1483_MONOMER or MetaCyc_GJDE_2122_MONOMER or MetaCyc_GJDE_2870_MONOMER

11. ATP:4-(Cytidine 5'-diphospho)-2-C-methyl-D-erythritol 2-phosphotransferase (MNXR1102_i), EC 2.7.1.148
   H(+) + 4-CDP-2-C-methyl-D-erythritol 2-phosphate + ADP <=> 4-CDP-2-C-methyl-D-erythritol(2-) + ATP  (intracellular)
   Genes: Cyan7425_0570 or MetaCyc_GJDE_377_MONOMER

12. 2-Phospho-4-(cytidine 5'-diphospho)-2-C-methyl-D-erythritol CMP-lyase (cyclizing) (MNXR3474_i), EC 4.6.1.12
   4-CDP-2-C-methyl-D-erythritol 2-phosphate <=> 2-C-methyl-D-erythritol 2,4-cyclic diphosphate(2-) + CMP  (intracellular)
   Genes: Cyan7425_3983 or MetaCyc_GJDE_3824_MONOMER

13. Isopentenyl-diphosphate delta3-delta2-isomerase (MNXR55657_i), EC 5.3.3.2
   Dimethylallyl diphosphate <=> Isopentenyl diphosphate  (intracellular)
   Genes: Cyan7425_3586 or MetaCyc_GJDE_3422_MONOMER

14. GPPSYN-RXN (MNXR55238_i), EC 2.5.1.1, 2.5.1.10, 2.5.1.29
   Dimethylallyl diphosphate + Isopentenyl diphosphate <=> Geranyl diphosphate + diphosphate(3-)  (intracellular)
   Genes: Cyan7425_0972

15. Geranyl-diphosphate:isopentenyl-diphosphate geranyltrans-transferase (MNXR55607_i), EC 2.5.1.1, 2.5.1.10, 2.5.1.29
   Geranyl diphosphate + Isopentenyl diphosphate <=> diphosphate(3-) + Farnesyl diphosphate  (intracellular)
   Genes: Cyan7425_0972

16. (2E,6E)-farnesyl-diphosphate:isopentenyl-diphosphate cistransferase (adding 8 isopentenyl units) (MNXR55990_i), EC 2.5.1.31
   Farnesyl diphosphate + 8 Isopentenyl diphosphate <=> 8 diphosphate(3-) + Undecaprenyl diphosphate  (intracellular)
   Genes: Cyan7425_4700 or MetaCyc_GJDE_4546_MONOMER

17. trans,trans-Farnesyl-diphosphate:isopentenyl-diphosphate farnesyltranstransferase (MNXR55435_i), EC 2.5.1.29
   Farnesyl diphosphate + Isopentenyl diphosphate <=> diphosphate(3-) + Geranylgeranyl diphosphate  (intracellular)
   Genes: Cyan7425_0972

18. geranylgeranyl-diphosphate:isopentenyl-diphosphate transtransferase (adding 5 isopentenyl units) (MNXR57408_i), EC 2.5.1.85
   H(+) + Geranylgeranyl diphosphate + 5 Isopentenyl diphosphate <=> 5 diphosphate(3-) + Solanesyl diphosphate  (intracellular)
   Genes: Cyan7425_4840 or MetaCyc_GJDE_4687_MONOMER

19. geranyl-diphosphate:isopentenyl-diphosphate transtransferase (adding 7 isopentenyl units) (MNXR57407_i), EC 2.5.1.84
   H(+) + Geranyl diphosphate + 7 Isopentenyl diphosphate <=> 7 diphosphate(3-) + Solanesyl diphosphate  (intracellular)
   Genes: Cyan7425_4840 or MetaCyc_GJDE_4687_MONOMER

20. (2E,6E)-farnesyl-diphosphate:isopentenyl-diphosphate farnesyltranstransferase (adding 5 isopentenyl units) (MNXR55805_i), EC 2.5.1.90
   Farnesyl diphosphate + 5 Isopentenyl diphosphate <=> 5 diphosphate(3-) + all-trans-Octaprenyl diphosphate  (intracellular)
   Genes: MetaCyc_GJDE_4687_MONOMER